One subsystem of BT (cumbof/muODE), a genome-scale metabolic model of an organism or community that the file does not name: 3 reactions and 1 gene.

1. rxn04674, EC 2.1.1.163
   S-Adenosyl-L-methionine + Demethylphylloquinone → H+ + S-Adenosyl-homocysteine + Vitamin K1  (cytosol)
   Genes: CP092641_1_2119

2. S-adenosylmethione:2-demthylmenaquinole methyltransferase (menaquinone 8), EC 2.1.1.163
   S-Adenosyl-L-methionine + 2-Demethylmenaquinol 8 → H+ + S-Adenosyl-homocysteine + Menaquinol 8  (cytosol)
   Genes: CP092641_1_2119

3. RXN-9220, EC 2.1.1.163
   S-Adenosyl-L-methionine + 2-[(2E,6E,10E,14E,18E)-3,7,11,15,19,23-hexamethyltetracosa-2,6,10,14,18,22-hexaen-1-yl]naphthalene-1,4-diol → H+ + S-Adenosyl-homocysteine + Menaquinol6  (cytosol)
   Genes: CP092641_1_2119

Subsystem: menaquinol-13 biosynthesis